# Cardiolipin Biosynthesis CL(8:0/i-16:0/20:0/22:0) (SMP0567067)

Organism: Bos taurus
Category: Metabolite Pathway / Metabolic
Propagated by homology from SMP0437956

## Description
Cardiolipin (CL) is an important component of the inner mitochondrial membrane where it constitutes about 20% of the total lipid composition. It is essential for the optimal function of numerous enzymes that are involved in mitochondrial energy metabolism (Wikipedia). Cardiolipin biosynthesis occurs mainly in the mitochondria, but there also exists an alternative synthesis route for CDP-diacylglycerol that takes place in the endoplasmic reticulum. This second route may supplement this pathway. All membrane-localized enzymes are coloured dark green in the image. First, dihydroxyacetone phosphate (or glycerone phosphate) from glycolysis is used by the cytosolic enzyme glycerol-3-phosphate dehydrogenase [NAD(+)] to synthesize sn-glycerol 3-phosphate. Second, the mitochondrial outer membrane enzyme glycerol-3-phosphate acyltransferase esterifies an acyl-group to the sn-1 position of sn-glycerol 3-phosphate to form 1-acyl-sn-glycerol 3-phosphate (lysophosphatidic acid or LPA). Third, the enzyme 1-acyl-sn-glycerol-3-phosphate acyltransferase converts LPA into phosphatidic acid (PA or 1,2-diacyl-sn-glycerol 3-phosphate) by esterifying an acyl-group to the sn-2 position of the glycerol backbone. PA is then transferred to the inner mitochondrial membrane to continue cardiolipin synthesis. Fourth, magnesium-dependent phosphatidate cytidylyltransferase catalyzes the conversion of PA into CDP-diacylglycerol. Fifth, CDP-diacylglycerol--glycerol-3-phosphate 3-phosphatidyltransferase synthesizes phosphatidylglycerophosphate (PGP). Sixth, phosphatidylglycerophosphatase and protein-tyrosine phosphatase dephosphorylates PGP to form phosphatidylglycerol (PG). Last, cardiolipin synthase catalyzes the synthesis of cardiolipin by transferring a phosphatidyl group from a second CDP-diacylglycerol to PG. It requires a divalent metal cation cofactor.

## Reactions among these elements
1. Dihydroxyacetone phosphate + NADH => Glycerol 3-phosphate + NAD; enzyme: Glycerol-3-phosphate dehydrogenase [NAD(+)], cytoplasmic (GPD1)
2. Octanoyl-CoA + Glycerol 3-phosphate => Coenzyme A + LysoPA(8:0/0:0); enzyme: Glycerol-3-phosphate acyltransferase (GNPAT)
3. LysoPA(8:0/0:0) + Isohexadecanoyl-CoA => Coenzyme A + PA(8:0/i-16:0); enzyme: 1-Acyl-sn-glycerol-3-phosphate acyltransferase epsilon

## Proteins
Glycerol-3-phosphate dehydrogenase [NAD(+)], cytoplasmic (GPD1, Q5EA88); Glycerol-3-phosphate dehydrogenase [NAD(+)], cytoplasmic (GPD1, Q2HJE6); Phosphatidate cytidylyltransferase 2 (CDS2, A0JNC1); CDP-diacylglycerol--glycerol-3-phosphate 3-phosphatidyltransferase, mitochondrial (PGS1, Q2KJ28); Glycerol-3-phosphate acyltransferase; 1-Acyl-sn-glycerol-3-phosphate acyltransferase epsilon; Phosphatidylglycerophosphatase and protein-tyrosine phosphatase 1; Cardiolipin synthase

## Genes in the diagram
GPAM, AGPAT4, PTPMT1, CRLS1

## Metabolites
CDP-DG(20:0/22:0); Coenzyme A; Cytidine monophosphate; Cytidine triphosphate; Dihydroxyacetone phosphate; Glycerol 3-phosphate; Hydrogen Ion; Isohexadecanoyl-CoA; LysoPA(8:0/0:0); NAD; NADH; Octanoyl-CoA; PA(8:0/i-16:0); PG(16:0/16:0); Phosphate; Pyrophosphate; Water

## References
PMID 16305752, PMID 16276094, PMID 19393038